AGORA2 Escherichia coli EPECa14: Geraniol degradation
Organism: Escherichia coli EPECa14
4 reactions and 9 genes.

1. geranyl-diphosphate diphosphate-lyase [(3R)-linalool-forming]
   Geranyl diphosphate + Water ⇌ (3R)-Linalool + Diphosphate  (cytosol)
   Genes: ECEPECA14_RS21175 or WP_000424181.1

2. geranial:NAD+ oxidoreductase
   Water + Nicotinamide adenine dinucleotide + trans-Citral ⇌ Geranic acid + 2 proton + Nicotinamide adenine dinucleotide - reduced  (cytosol)
   Genes: WP_000799956.1 or ECEPECA14_RS08415 or WP_001289165.1

3. 3-hydroxy-5-methylhex-4-enoyl-CoA:NAD+ oxidoreductase
   3-Hydroxy-5-methylhex-4-enoyl-CoA + Nicotinamide adenine dinucleotide ⇌ 5-Methyl-3-oxo-4-hexenoyl-CoA + proton + Nicotinamide adenine dinucleotide - reduced  (cytosol)
   Genes: ECEPECA14_RS18100 or ECEPECA14_RS12700

4. 3-hydroxy-3-(4-methylpent-3-en-1-yl)glutaryl-CoA acetate-lyase
   3-Hydroxy-3-(4-methylpent-3-en-1-yl)glutaryl-CoA ⇌ 7-Methyl-3-oxo-6-octenoyl-CoA + Acetate  (cytosol)
   Genes: WP_000224714.1 or ECEPECA14_RS09360

Genes: ECEPECA14_RS21175, WP_000424181.1, WP_000799956.1, ECEPECA14_RS08415, WP_001289165.1, ECEPECA14_RS18100, ECEPECA14_RS12700, WP_000224714.1, ECEPECA14_RS09360